One subsystem of AGORA2 Escherichia coli EC302 04, a genome-scale metabolic model of Escherichia coli EC302 04, version 2.01: 13 reactions and 12 genes.

1. ATP:Pantothenate 4-Phosphotransferase, EC 2.7.1.33
   ATP + pantetheine <=> ADP + proton + Pantetheine 4-phosphate  (cytosol)
   Genes: 1230480.3.2887_7.peg or 1230480.3.4560_7.peg
   MetaNetX MNXR5843

2. Phosphopantetheine Adenylyltransferase (Ec 2.7.7.3)
   ATP + proton + Pantetheine 4-phosphate => Dephospho-CoA + Diphosphate  (cytosol)
   Genes: 1230480.3.977_15.peg
   MetaNetX MNXR4514

3. Dephospho Coenzyme A Kinase, EC 2.7.1.24
   ATP + Dephospho-CoA => ADP + Coenzyme A + proton  (cytosol)
   Genes: 1230480.3.728_12.peg
   Rhea 18248; KEGG R00130; MetaNetX MNXR97762

4. 2 dehydropantoate formaldehyde lyase 3 methyl 2 oxobutanoate forming
   2-Dehydropantoate <=> 3-methyl-2-oxobutanoate + formaldehyde  (cytosol)
   Genes: C381_RS16740
   MetaNetX MNXR7147

5. 3-methyl-2-oxobutanoate hydroxymethyltransferase, EC 2.1.2.11
   3-methyl-2-oxobutanoate + Water + 5,10-Methylenetetrahydrofolate => 2-Dehydropantoate + 5,6,7,8-Tetrahydrofolate  (cytosol)
   Genes: 1230480.3.697.peg
   MetaNetX MNXR3626

6. 2-dehydropantoate 2-reductase, EC 1.1.1.169
   2-Dehydropantoate + proton + Nicotinamide adenine dinucleotide phosphate - reduced => Nicotinamide adenine dinucleotide phosphate + (R)-Pantoate  (cytosol)
   Genes: 1230480.3.3819.peg

7. pantothenate synthase, EC 6.3.2.1
   beta-alanine + ATP + (R)-Pantoate => AMP + proton + (R)-Pantothenate + Diphosphate  (cytosol)
   Genes: 1230480.3.698.peg
   MetaNetX MNXR4088

8. Pantothenate Kinase, EC 2.7.1.33
   ATP + (R)-Pantothenate => D-4-Phosphopantothenate + ADP + proton  (cytosol)
   Genes: 1230480.3.2887_7.peg or 1230480.3.4560_7.peg
   Rhea 16376; KEGG R03018; MetaNetX MNXR103050

9. Phosphopantothenate-Cysteine Ligase, EC 6.3.2.-, 6.3.2.5
   D-4-Phosphopantothenate + ATP + L-cysteine => N-((R)-4-Phosphopantothenoyl)-L-cysteine + AMP + proton + Diphosphate  (cytosol)
   Genes: C381_RS04940
   Rhea 25159; KEGG R04230; MetaNetX MNXR103120

10. Phosphopantothenoylcysteine Decarboxylase, EC 4.1.1.36
   N-((R)-4-Phosphopantothenoyl)-L-cysteine + proton => Carbon dioxide + Pantetheine 4-phosphate  (cytosol)
   Genes: 1230480.3.982.peg
   Rhea 16796; KEGG R03269; MetaNetX MNXR103098

11. (R)-4-Phosphopantothenate:L-Cysteine Ligase Ec:6.3.2.5
   D-4-Phosphopantothenate + CTP + L-cysteine => N-((R)-4-Phosphopantothenoyl)-L-cysteine + CMP + proton + Diphosphate  (cytosol)
   Genes: 1230480.3.982.peg
   MetaNetX MNXR4400

12. acyl-carrier protein synthase, EC 2.7.8.7
   apoprotein + Coenzyme A => acyl carrier protein + proton + adenosine 3,5-bismonophosphate(4-)  (cytosol)
   Genes: C381_RS22160
   MetaNetX MNXR81542

13. [acyl-carrier-protein] phosphodiesterase, EC 3.1.4.14
   acyl carrier protein + Water => apoprotein + proton + Pantetheine 4-phosphate  (cytosol)
   Genes: C381_RS19155
   MetaNetX MNXR81549

Genes: C381_RS16740, C381_RS22160, C381_RS19155, 1230480.3.728_12.peg, 1230480.3.3819.peg, 1230480.3.697.peg, 1230480.3.698.peg, 1230480.3.2887_7.peg, 1230480.3.4560_7.peg, 1230480.3.982.peg, C381_RS04940, 1230480.3.977_15.peg

Subsystem: CoA synthesis